Glycerophospholipid metabolism in Homo sapiens
Subsystem of blankName (saracardoso/Metabolic_Models), a genome-scale metabolic model of Homo sapiens. It holds 94 reactions and 109 genes.

1. MAR00448, EC 2.7.1.30
   ATP + glycerol → ADP + H+ + sn-glycerol-3-phosphate  (mitochondria)
   Genes: GK5 or GK2 or GK or GK3
   Evidence: PMID 6316940

2. MAR00579, EC 2.3.1.15
   sn-glycerol-3-phosphate + acyl-CoA pool → CoA + 1-acylglycerol-3P pool  (mitochondria)
   Genes: GPAM or GPAT3 or GPAT4 or GPAT2
   Evidence: PMID 12573444, 17170135, 17389595

3. MAR00580, EC 2.3.1.51
   1-acylglycerol-3P pool + acyl-CoA pool → CoA + phosphatidate-CL pool  (mitochondria)
   Genes: ABHD5 or AGPAT4 or MBOAT2 or AGPAT5 or AGPAT3 or AGPAT2 or MBOAT1 or LCLAT1 or AGPAT1
   Evidence: PMID 16620771

4. MAR00581, EC 2.7.7.41
   CTP + H+ + phosphatidate-CL pool → CDP-diacylglycerol-CL pool + PPi  (mitochondria)
   Genes: CDS2 or CDS1
   Evidence: PMID 1330695, 9115637

5. MAR00582, EC 2.7.8.5
   CDP-diacylglycerol-CL pool + sn-glycerol-3-phosphate → CMP + H+ + PGP-CL pool  (mitochondria)
   Genes: PGS1
   Evidence: PMID 10799718, 12531542, 566612 Closed in the default model.

6. MAR00584, EC 3.1.3.27
   H2O + PGP-CL pool → PG-CL pool + Pi  (mitochondria)
   Evidence: PMID 10799718, 12531542, 566612 Closed in the default model.

7. MAR00586, EC 2.7.8.-
   CDP-diacylglycerol-CL pool + PG-CL pool → CL pool + CMP + H+  (mitochondria)
   Genes: CRLS1
   Evidence: PMID 10799718, 12531542, 1550861, 566612, 7833797

8. MAR00481, EC 1.1.1.8
   DHAP + H+ + NADH → NAD+ + sn-glycerol-3-phosphate  (peroxisome)
   Genes: GPD1L or GPD1
   Evidence: PMID 17045662, 7772607 Closed in the default model.

9. MAR00589, EC 2.3.1.51
   1-acylglycerol-3P pool + acyl-CoA pool → CoA + phosphatidate-LD-PC pool  (cytosol)
   Genes: ABHD5 or AGPAT4 or MBOAT2 or AGPAT5 or AGPAT3 or AGPAT2 or MBOAT1 or LCLAT1 or AGPAT1
   Evidence: PMID 16620771 Closed in the default model.

10. MAR00597, EC 3.1.3.4
   H2O + phosphatidate-LD-PC pool → 1,2-diacylglycerol-LD-PC pool + Pi  (cytosol)
   Genes: PLPP1 or LPIN2 or PLPPR2 or PLPPR4 or PLPPR3 or LPIN3 or LPIN1 or PLPP2 or PLPP5 or PLPP3 or PLPP4
   Evidence: PMID 8403799, 9370313 Closed in the default model.

11. MAR00625, EC 2.7.8.2
   1,2-diacylglycerol-LD-PC pool + CDP-choline → CMP + H+ + PC-LD pool  (cytosol)
   Genes: CHPT1 or CEPT1
   Evidence: PMID 3029085, 6295501

12. MAR00623, EC 2.7.8.29
   PC-LD pool + serine → choline + PS-LD pool  (cytosol)
   Genes: PTDSS1
   Evidence: PMID 10718344, 10600531

13. MAR00636, EC 2.7.1.32
   ATP + choline → ADP + H+ + phosphocholine  (cytosol)
   Genes: CHKB or CHKA
   Evidence: PMID 11964179, 1618328, 199433, 9370318 Closed in the default model.

14. MAR00638, EC 2.7.7.15
   CTP + H+ + phosphocholine → CDP-choline + PPi  (cytosol)
   Genes: PCYT1B or PCYT1A
   Evidence: PMID 10480912, 2557076, 8385107, 9593753

15. MAR00468, EC 2.7.8.2
   1,2-diacylglycerol-bile-PC pool + CDP-choline → bile-PC pool + CMP + H+  (cytosol)
   Genes: CHPT1 or CEPT1
   Evidence: PMID 3029085, 6295501

16. MAR08424, EC 3.1.3.75
   H2O + phosphocholine → choline + Pi  (cytosol)
   Genes: PHOSPHO1 Closed in the default model.

17. MAR00640, EC 2.3.1.6
   acetyl-CoA + choline → acetylcholine + CoA  (cytosol)
   Genes: CHAT Closed in the default model.

18. MAR00641, EC 3.1.1.7, 3.1.1.8
   acetylcholine + H2O → acetate + choline + H+  (cytosol)
   Genes: ACHE or BCHE Closed in the default model.

19. MAR00627, EC 4.1.1.65
   H+ + PS-LD pool → CO2 + PE-LD pool  (cytosol)
   Genes: PISD

20. MAR00622, EC 2.7.8.29
   PE-LD pool + serine → ethanolamine + PS-LD pool  (cytosol)
   Genes: PTDSS2
   Evidence: PMID 15052332 Closed in the default model.

21. MAR00647, EC 4.3.1.7
   ethanolamine → acetaldehyde + H+ + NH3  (cytosol) Closed in the default model.

22. MAR00648, EC 2.7.1.82
   ATP + ethanolamine → ADP + ethanolamine-phosphate + H+  (cytosol)
   Genes: CHKB or CHKA or ETNK1 or ETNK2
   Evidence: PMID 216713, 9370318

23. MAR00649, EC 3.1.3.75
   ethanolamine-phosphate + H2O → ethanolamine + Pi  (cytosol)
   Genes: PHOSPHO1
   Evidence: PMID 14983068 Closed in the default model.

24. MAR00651, EC 2.7.7.14
   CTP + ethanolamine-phosphate + H+ → CDP-ethanolamine + PPi  (cytosol)
   Genes: PCYT2
   Evidence: PMID 8385107

25. MAR00614, EC 2.7.8.1
   1,2-diacylglycerol-LD-PE pool + CDP-ethanolamine → CMP + H+ + PE-LD pool  (cytosol)
   Genes: CEPT1 or SELENOI
   Evidence: PMID 17132865

26. MAR00642, EC 3.1.4.4
   H2O + PE-LD pool → ethanolamine + H+ + phosphatidate-LD-PE pool  (cytosol)
   Genes: PLD1 or PLD3 or PLD2 or PLD4
   Evidence: PMID 1869526 Closed in the default model.

27. MAR00598, EC 3.1.3.4
   H2O + phosphatidate-LD-PE pool → 1,2-diacylglycerol-LD-PE pool + Pi  (cytosol)
   Genes: PLPP1 or LPIN2 or PLPPR2 or PLPPR4 or PLPPR3 or LPIN3 or LPIN1 or PLPP2 or PLPP5 or PLPP3 or PLPP4
   Evidence: PMID 8403799, 9370313

28. MAR00643, EC 3.1.1.4
   H2O + PE-LD pool → 1-acyl-PE pool + H+ + fatty acid pool  (cytosol)
   Genes: PLA2G10 or PLA2G3 or PLA2G4C or PLA2G4A or PLA2G2D or PLA2G12A or PLA2G5 or PLA2G12B or PLA2G2F or PLA2G4D or PLB1 or PLA2G4F or JMJD7-PLA2G4B or PLA2G1B or PLAAT3 or PLA2G6 or PLA2G2C or PLA2G4E or PLA2G2A or PLA2G2E or PLA2G4B

29. MAR00644, EC 2.3.1.23
   1-acyl-PE pool + acyl-CoA pool → CoA + PE-LD pool  (cytosol)
   Genes: LPCAT2 or LPCAT3 or LPCAT1 or LPCAT4 Closed in the default model.

30. MAR00653, EC 2.1.1.17
   PE-LD pool + SAM → H+ + PE-NME-LD pool + SAH  (cytosol)
   Genes: PEMT Closed in the default model.

31. MAR00654, EC 2.1.1.17
   PE-NME-LD pool + SAM → H+ + PPE-NME2-LD pool + SAH  (cytosol)
   Genes: PEMT
   Evidence: PMID 12431977 Closed in the default model.

32. MAR00657, EC 2.1.1.17
   PPE-NME2-LD pool + SAM → H+ + PC-LD pool + SAH  (cytosol)
   Genes: PEMT
   Evidence: PMID 12431977 Closed in the default model.

33. MAR00629, EC 3.1.4.4
   H2O + PC-LD pool → choline + H+ + phosphatidate-LD-PC pool  (cytosol)
   Genes: PLD1 or PLD3 or PLD2 or PLD4 or PLD6
   Evidence: PMID 10425394, 10818442, 1869526 Closed in the default model.

34. MAR00630, EC 3.1.1.4
   H2O + PC-LD pool → 2-lysolecithin pool + H+ + fatty acid pool  (cytosol)
   Genes: PLA2G10 or PLA2G3 or PLA2G4C or PLA2G4A or PLA2G2D or PLA2G12A or PLA2G5 or PLA2G12B or PLA2G2F or PLA2G4D or PLB1 or PLA2G4F or JMJD7-PLA2G4B or PLA2G1B or PLAAT3 or PLA2G6 or PLA2G2C or PLA2G4E or PLA2G2A or PLA2G2E or PLA2G4B
   Evidence: PMID 11275266, 14744027, 7356635 Closed in the default model.

35. MAR00632, EC 2.3.1.23
   2-lysolecithin pool + acyl-CoA pool → CoA + PC-LD pool  (cytosol)
   Genes: LPCAT2 or LPCAT3 or LPCAT1 or LPCAT4

36. MAR00634, EC 2.3.1.43
   cholesterol + PC-LD pool → 2-lysolecithin pool + cholesterol-ester pool  (cytosol)
   Genes: LCAT
   Evidence: PMID 4335615, 4340992, 9829992 Closed in the default model.

37. MAR00633, EC 3.1.1.5
   2-lysolecithin pool + H2O → H+ + sn-glycerol-3-PC + fatty acid pool  (cytosol)
   Genes: LYPLA2 or PNPLA6 or PLA2G15 or LGALS13 or CLC or PLA2G4A or LYPLA1 or PNPLA7 or PNPLA8 or PLB1 or ASPG or CLCF1 Closed in the default model.

38. MAR00635, EC 3.1.4.2
   H2O + sn-glycerol-3-PC → choline + H+ + sn-glycerol-3-phosphate  (cytosol)
   Genes: GPCPD1

39. MAR00483, EC 1.1.5.3
   sn-glycerol-3-phosphate [cytosol] + ubiquinone [mitochondria] → DHAP [cytosol] + ubiquinol [mitochondria]
   Genes: GPD2
   Evidence: PMID 11955283, 2115809, 2923620, 3338458, 340460, 8401296, 8549872, 8579375, 9171333, 9244403, 9559543 Closed in the default model.

40. MAR00478, EC 1.1.1.94
   DHAP + H+ + NADPH → NADP+ + sn-glycerol-3-phosphate  (cytosol)
   Genes: GPD1
   Evidence: PMID 16460752 Closed in the default model.

41. MAR00482, EC 1.1.5.3
   FAD + sn-glycerol-3-phosphate → DHAP + FADH2  (cytosol)
   Genes: GPD2

42. MAR00479, EC 1.1.1.8
   DHAP + H+ + NADH → NAD+ + sn-glycerol-3-phosphate  (cytosol)
   Genes: GPD1L or GPD1
   Evidence: PMID 17045662, 7772607 Closed in the default model.

43. Phosphatidyl-CMP: Glycerophosphate Phosphatidyltransferase (MAR01615), EC 2.7.8.11
   sn-glycerol-3-phosphate + CDP-diacylglycerol-CL pool → CMP + H+ + PGP-CL pool  (cytosol)
   Genes: PGS1
   Evidence: PMID 10799718 Closed in the default model.

44. Phosphatidylglycerol Phosphate Phosphatase (Homo Sapiens) (MAR01612), EC 3.1.3.27
   H2O + PGP-CL pool → Pi + PG-CL pool  (cytosol)
   Genes: PTPMT1
   Evidence: PMID 10799718 Closed in the default model.

45. Cardiolipin Synthase (Homo Sapiens) (MAR00129), EC 2.3.1.21
   PG-CL pool + CDP-diacylglycerol-CL pool → CL pool + CMP + H+  (cytosol)
   Genes: CRLS1
   Evidence: PMID 10799718

46. MAR09805, EC 3.1.4.38
   H2O + sn-glycerol-3-PC → glycerol + H+ + phosphocholine  (cytosol)
   Genes: ENPP6 Closed in the default model.

47. MAR00450, EC 2.7.1.30
   ATP + glycerol → ADP + H+ + sn-glycerol-3-phosphate  (cytosol)
   Genes: GK5 or GK2 or GK or GK3
   Evidence: PMID 15845384, 6316940

48. Glycerophosphocholine Phosphodiesterase (MAR09951), EC 3.1.4.2
   H2O + sn-glycerol-3-PC → choline + H+ + Glycerol 2-Phosphate  (cytosol)
   Genes: GPCPD1
   Evidence: PMID 182119, 3829393

49. MAR07597
   alkyl-glycerone-3-phosphate + 2 H+ + NADPH + fatty acid pool → 2-acyl-1-alkyl-sn-glycero-3-phosphate + H2O + NADP+  (cytosol)

50. MAR00645, EC 3.1.1.5
   1-acyl-PE pool + H2O → H+ + sn-glycerol-3-PE + fatty acid pool  (cytosol)
   Genes: LYPLA2 or PNPLA6 or PLA2G15 or LGALS13 or CLC or PLA2G4A or LYPLA1 or PNPLA7 or PNPLA8 or PLB1 or ASPG or CLCF1

51. MAR00646, EC 3.1.4.2
   H2O + sn-glycerol-3-PE → ethanolamine + H+ + sn-glycerol-3-phosphate  (cytosol)
   Genes: GPCPD1

52. MAR00615, EC 2.7.8.1
   1,2-diacylglycerol-LD-PS pool + CDP-ethanolamine → CMP + H+ + PE-PS-LD pool  (cytosol)
   Genes: CEPT1 or SELENOI
   Evidence: PMID 17132865

53. MAR00616, EC 4.1.1.65
   CO2 + PE-PS-LD pool → H+ + PS-LD pool  (cytosol)
   Genes: PISD
   Evidence: PMID 15052332, 6859873, 9211308

54. MAR00660, EC 3.1.4.4
   H2O + PS-LD pool → H+ + phosphatidate-LD-PS pool + serine  (cytosol)
   Genes: PLD1 or PLD3 or PLD2 or PLD4
   Evidence: PMID 11182251 Closed in the default model.

55. MAR00599, EC 3.1.3.4
   H2O + phosphatidate-LD-PS pool → 1,2-diacylglycerol-LD-PS pool + Pi  (cytosol)
   Genes: PLPP1 or LPIN2 or PLPPR2 or PLPPR4 or PLPPR3 or LPIN3 or LPIN1 or PLPP2 or PLPP5 or PLPP3 or PLPP4
   Evidence: PMID 8403799, 9370313

56. MAR04627, EC 2.1.1.103
   ethanolamine-phosphate + SAM → H+ + N-methylethanolamine-phosphate + SAH  (cytosol)
   Genes: CYP27A1
   Evidence: PMID 2403362 Closed in the default model.

57. MAR04838, EC 2.1.1.103
   N-methylethanolamine-phosphate + SAM → 2 H+ + phosphodimethylethanolamine + SAH  (cytosol)
   Genes: CYP27A1
   Evidence: PMID 2403362 Closed in the default model.

58. MAR04839, EC 2.1.1.103
   phosphodimethylethanolamine + SAM → phosphocholine + SAH  (cytosol)
   Genes: CYP27A1
   Evidence: PMID 2403362 Closed in the default model.

59. MAR00590, EC 2.3.1.51
   1-acylglycerol-3P pool + acyl-CoA pool → CoA + phosphatidate-LD-PE pool  (cytosol)
   Genes: ABHD5 or AGPAT4 or MBOAT2 or AGPAT5 or AGPAT3 or AGPAT2 or MBOAT1 or LCLAT1 or AGPAT1
   Evidence: PMID 16620771 Closed in the default model.

60. MAR00591, EC 2.3.1.51
   1-acylglycerol-3P pool + acyl-CoA pool → CoA + phosphatidate-LD-PS pool  (cytosol)
   Genes: ABHD5 or AGPAT4 or MBOAT2 or AGPAT5 or AGPAT3 or AGPAT2 or MBOAT1 or LCLAT1 or AGPAT1
   Evidence: PMID 16620771

61. MAR00592, EC 2.3.1.51
   1-acylglycerol-3P pool + acyl-CoA pool → CoA + phosphatidate-LD-PI pool  (cytosol)
   Genes: ABHD5 or AGPAT4 or MBOAT2 or AGPAT5 or AGPAT3 or AGPAT2 or MBOAT1 or LCLAT1 or AGPAT1
   Evidence: PMID 16620771 Closed in the default model.

62. MAR00600, EC 3.1.3.4
   H2O + phosphatidate-LD-PI pool → 1,2-diacylglycerol-LD-PI pool + Pi  (cytosol)
   Genes: PLPP1 or LPIN2 or PLPPR2 or PLPPR4 or PLPPR3 or LPIN3 or LPIN1 or PLPP2 or PLPP5 or PLPP3 or PLPP4
   Evidence: PMID 8403799, 9370313 Closed in the default model.

63. MAR00607, EC 2.7.7.41
   CDP-diacylglycerol-LD-PI pool + PPi ⇌ CTP + H+ + phosphatidate-LD-PI pool  (cytosol)
   Genes: CDS2 or CDS1
   Evidence: PMID 1330695, 9370329

64. Phosphatidate Cytidylyltransferase (MAR00121), EC 2.7.7.41
   CTP + H+ + phosphatidate-LD-PI pool → CDP-diacylglycerol-LD-PI pool + PPi  (cytosol)
   Genes: CDS2 or CDS1 Closed in the default model.

65. MAR00610, EC 2.7.8.11
   CDP-diacylglycerol-LD-PI pool + inositol → CMP + H+ + PI pool  (cytosol)
   Genes: CDIPT
   Evidence: PMID 9370331

66. MAR00593, EC 2.3.1.51
   1-acylglycerol-3P pool + acyl-CoA pool → CoA + phosphatidate-LD-SM pool  (cytosol)
   Genes: ABHD5 or AGPAT4 or MBOAT2 or AGPAT5 or AGPAT3 or AGPAT2 or MBOAT1 or LCLAT1 or AGPAT1
   Evidence: PMID 16620771

67. MAR00601, EC 3.1.3.4
   H2O + phosphatidate-LD-SM pool → 1,2-diacylglycerol-LD-SM pool + Pi  (cytosol)
   Genes: PLPP1 or LPIN2 or PLPPR2 or PLPPR4 or PLPPR3 or LPIN3 or LPIN1 or PLPP2 or PLPP5 or PLPP3 or PLPP4
   Evidence: PMID 8403799, 9370313

68. MAR00594, EC 2.3.1.51
   1-acylglycerol-3P-bile-PC pool + acyl-CoA-bile-PC pool → CoA + phosphatidate-bile-PC pool  (cytosol)
   Genes: ABHD5 or AGPAT4 or MBOAT2 or AGPAT5 or AGPAT3 or AGPAT2 or MBOAT1 or LCLAT1 or AGPAT1
   Evidence: PMID 16620771

69. MAR00602, EC 3.1.3.4
   H2O + phosphatidate-bile-PC pool → 1,2-diacylglycerol-bile-PC pool + Pi  (cytosol)
   Genes: PLPP1 or LPIN2 or PLPPR2 or PLPPR4 or PLPPR3 or LPIN3 or LPIN1 or PLPP2 or PLPP5 or PLPP3 or PLPP4
   Evidence: PMID 15258914, 17463059

70. MAR00613, EC 2.7.8.11
   CDP-diacylglycerol-LD-PI pool + inositol → CMP + H+ + PI pool  (endoplasmic reticulum)
   Genes: CDIPT
   Evidence: PMID 9370331

71. MAR07591, EC 1.1.1.2
   NADP+ + 1-acylglycerol-3P pool ⇌ acylglycerone-phosphate + H+ + NADPH  (cytosol)
   Genes: AKR1A1
   Evidence: PMID 7669785

72. MAR07594, EC 2.5.1.26
   acylglycerone-phosphate + Hydroxy Alkyl Chain → alkyl-glycerone-3-phosphate + H+ + fatty acid pool  (peroxisome)
   Genes: AGPS

73. MAR07612, EC 3.1.1.47
   2-acetyl-1-alkyl-sn-glycero-3-phosphocholine + H2O → 1-organyl-2-lyso-sn-glycero-3-phosphocholine + acetate + H+  (extracellular)
   Genes: PLA2G7 Closed in the default model.

74. MAR07755, EC 2.7.1.29
   ATP + glycerone → ADP + DHAP + H+  (extracellular)
   Genes: TKFC Closed in the default model.

75. MAR08362, EC 2.3.1.6
   acetylcholine + CoA → acetyl-CoA + choline  (nucleus)
   Genes: CHAT Closed in the default model.

76. MAR08421, EC 3.1.1.7, 3.1.1.8
   acetylcholine + H2O → acetate + choline + H+  (extracellular)
   Genes: ACHE or BCHE Closed in the default model.

77. MAR08519, EC 3.1.1.47
   2-acetyl-1-alkyl-sn-glycero-3-phosphocholine + H2O → 1-alkyl-2-lysoglycerol-3-phosphocholine + acetate + H+  (extracellular)
   Genes: PLA2G7 Closed in the default model.

78. MAR08522
   1-radyl-2-acyl-sn-glycero-3-phosphocholine + H2O → 1-alkyl-2-lysoglycerol-3-phosphocholine + H+ + fatty acid pool  (cytosol) Closed in the default model.

79. MAR08521
   1-alkyl-2-lysoglycerol-3-phosphocholine + acetyl-CoA → 2-acetyl-1-alkyl-sn-glycero-3-phosphocholine + CoA  (cytosol)
   Genes: LPCAT2 or LPCAT1 or LPCAT4 Closed in the default model.

80. MAR07611, EC 3.1.1.47
   2-acetyl-1-alkyl-sn-glycero-3-phosphocholine + H2O → 1-organyl-2-lyso-sn-glycero-3-phosphocholine + acetate + H+  (cytosol)
   Genes: PAFAH1B1 or PAFAH1B3 or PAFAH2 or ASPG or PAFAH1B2 Closed in the default model.

81. MAR07613, EC 2.3.1.67
   1-organyl-2-lyso-sn-glycero-3-phosphocholine + acetyl-CoA → 2-acetyl-1-alkyl-sn-glycero-3-phosphocholine + CoA  (cytosol)
   Genes: LPCAT2 or LPCAT1 Closed in the default model.

82. MAR08518, EC 3.1.1.47
   2-acetyl-1-alkyl-sn-glycero-3-phosphocholine + H2O → 1-alkyl-2-lysoglycerol-3-phosphocholine + acetate + H+  (cytosol)
   Genes: PAFAH1B1 or PAFAH1B3 or PAFAH2 or ASPG or PAFAH1B2 Closed in the default model.

83. RE3378C (MAR03824), EC 1.14.14.1
   1-alkyl-2-lysoglycerol-3-phosphocholine + H2O → choline + H+ + 1-Alkyl-Sn-Glycerol 3-Phosphate  (cytosol) Closed in the default model.

84. RE3039C (MAR03382)
   acetyl-CoA + 1-Alkyl-Sn-Glycerol 3-Phosphate ⇌ CoA + 1-Alkyl-2-Acetyl-Sn-Glycerol 3-Phosphate  (cytosol)

85. Alkylacetylglycerophosphatase (MAR03383), EC 3.1.3.59
   H2O + 1-Alkyl-2-Acetyl-Sn-Glycerol 3-Phosphate ⇌ 1-alkyl-2-acetyl-sn-glycerol + Pi  (cytosol)
   Evidence: PMID 8786821

86. MAR08523, EC 3.1.4.4
   H2O + PC-LD pool → choline + H+ + phosphatidate-LD-PC pool  (Golgi apparatus)
   Genes: PLD1 or PLD3 or PLD2 or PLD4 Closed in the default model.

87. Phosphatidate Cytidylyltransferase (MAR00122), EC 2.7.7.41
   CTP + H+ + phosphatidate-LD-PI pool → PPi + CDP-diacylglycerol-LD-PI pool  (mitochondria)
   Genes: CDS2 or CDS1 Closed in the default model.

88. Diacylglycerol Phosphate Kinase (Homo Sapiens) (MAR00141), EC 2.7.1.107
   1,2-diacylglycerol-LD-TAG pool + ATP → ADP + H+ + phosphatidate-LD-TAG pool  (nucleus)
   Genes: DGKZ or DGKI Closed in the default model.

89. Phosphatidylethanolamine N-Methyltransferase (MAR01606), EC 2.1.1.17
   PE-LD pool + 3 SAM → 3 H+ + PC-LD pool + 3 SAH  (endoplasmic reticulum)
   Genes: PEMT
   Evidence: PMID 9989271 Closed in the default model.

90. MAR08525, EC 3.1.4.4
   H2O + PC-LD pool → choline + H+ + phosphatidate-LD-PC pool  (endoplasmic reticulum)
   Genes: PLD1 or PLD3 or PLD2 or PLD4 Closed in the default model.

91. Phosphatidylserine Decarboxylase (MAR01658), EC 4.1.1.65
   H+ + PS-LD pool → CO2 + PE-LD pool  (mitochondria)
   Genes: PISD
   Evidence: PMID 15052331, 9370338

92. Phosphatidylethanolamine N-Methyltransferase (MAR01603), EC 2.1.1.17
   PE-LD pool + 3 SAM → 3 H+ + 3 SAH + PC-LD pool  (mitochondria)
   Genes: PEMT
   Evidence: PMID 9989271 Closed in the default model.

93. Choline Phosphatase (MAR01586), EC 3.1.4.4
   H2O + PC-LD pool → choline + H+ + phosphatidate-LD-PC pool  (mitochondria)
   Genes: PLD1
   Evidence: PMID 11481335, 8530346 Closed in the default model.

94. Alcohol Dehydrogenase (NADP+) (MAR03354), EC 1.1.1.2
   alkyl-glycerone-3-phosphate + H+ + NADPH → NADP+ + 1-Alkyl-Sn-Glycerol 3-Phosphate  (cytosol)
   Genes: AKR1A1
   Evidence: PMID 3615425